One subsystem of 1235829.3 (emmamglass/Bacterial_Pathogens_GENRE_Database), a genome-scale metabolic model of Streptococcus pyogenes A20: 5 reactions and 3 genes.
The model file names no subsystems; reactions are grouped by the subsystem or pathway that their identifiers have in BiGG, VMH, KEGG or MetaCyc, so a group may be only a fragment of its pathway.
The model names genes by KEGG entries, such as spy:SPy_1900. These are probably homologs, not this organism's own genes.

1. Rxnbwi-11.D, EC 2.7.1.35
   Pyridoxal + ATP <=> Pyridoxal phosphate + ADP + H+  (cytosol)
   Genes: spy:SPy_1900 or spy:SPy_1209

2. 2.7.1.35 (Plastidal), EC 2.7.1.-
   Pyridoxol + ATP <=> Pyridoxine phosphate + ADP + H+  (cytosol)
   Genes: spy:SPy_1900 or spy:SPy_1209

3. 2.7.1.35 (Plastidal)
   PM + ATP <=> Pyridoxamine phosphate + ADP + H+  (cytosol)
   Genes: spy:SPy_1900 or spy:SPy_1209

4. NAD-dependent threonine 4-phosphate dehydrogenase, EC 1.1.1.262
   4-(Phosphonooxy)-threonine + NAD <=> 2-Amino-3-oxo-4-phosphonooxybutyrate + NADH + H+  (cytosol)
   Genes: rhj:HZY79_12550

5. rxn05116
   H+ + 2-Amino-3-oxo-4-phosphonooxybutyrate => 3-Amino-2-oxopropyl phosphate + CO2  (cytosol)
   Genes: rhj:HZY79_12550

Genes: spy:SPy_1900, spy:SPy_1209, rhj:HZY79_12550

Subsystem: Vitamin B6 metabolism